One subsystem of AGORA2 Escherichia coli DEC3A, a genome-scale metabolic model of Escherichia coli DEC3A, version 2.01: 33 reactions and 38 genes.

reaction | equation | compartment | EC | gene rule | PMID
acyl-CoA dehydrogenase (Isobutiryl-CoA) | 2 isobutyryl-CoA(4-) + O2 -> 2 2-Methylprop-2-enoyl-CoA + 2 Water | cytosol | 1.3.8.1 | BD49_RS16380 | -
L-2-aminohexanedioate:L-cysteine:L-valine ligase (AMP-forming, valine-inverting) | L-2-aminoadipate(1-) + 3 ATP + L-cysteine + Water + L-valine <-> 3 AMP + delta(L-2-Aminoadipyl)-L-cysteinyl-D-valine + 3 proton + 3 Diphosphate | cytosol | - | WP_000593265.1 | -
(2S)-alpha-Leucine 2,3-aminomutase | L-leucine <-> (3R)-beta-Leucine | cytosol | - | BD49_RS10970 | -
dihydroxy-acid dehydratase (2,3-dihydroxy-3-methylbutanoate) | (R)-2,3-Dihydroxy-3-methylbutanoate -> 3-methyl-2-oxobutanoate + Water | cytosol | 4.2.1.9 | 868143.3.81.peg | -
3-methyl-2-oxobutanoate synthase | 3-Carboxy-3-hydroxy-4-methylpentanoate + Coenzyme A + proton <-> 3-methyl-2-oxobutanoate + Acetyl-CoA + Water | cytosol | 2.3.3.13, 4.1.3.12 | 868143.3.5371.peg | -
Valine Transaminase | 2-Oxoglutarate + L-valine <-> 3-methyl-2-oxobutanoate + L-glutamate | cytosol | 2.6.1.42, 2.6.1.6 | 868143.3.80_18.peg | -
Valine-pyruvate aminotransferase, reversible | Pyruvate + L-valine <-> 3-methyl-2-oxobutanoate + L-alanine | cytosol | 2.6.1.66 | 868143.3.4501.peg | -
Isoleucine Transaminase | 2-Oxoglutarate + L-isoleucine <-> 3-methyl-2-oxopentanoate + L-glutamate | cytosol | 2.6.1.42 | 868143.3.80_18.peg | -
2-oxoisovalerate dehydrogenase (acylating; 3-methyl-2-oxopentanoate) | 3-methyl-2-oxopentanoate + Coenzyme A + Nicotinamide adenine dinucleotide -> 2-methylbutanoyl-CoA(4-) + Carbon dioxide + Nicotinamide adenine dinucleotide - reduced | cytosol | 1.2.1.25 | - | -
(S)-2-methylbutanoyl-CoA:oxygen 2,3-oxidoreductase | 2 2-methylbutanoyl-CoA(4-) + O2 -> 2 2-methylcrotonoyl-CoA(4-) + 2 Water | cytosol | 1.3.8.1 | BD49_RS16380 | -
Leucine Transaminase | 2-Oxoglutarate + L-leucine <-> 4-methyl-2-oxopentanoate + L-glutamate | cytosol | 2.6.1.42, 2.6.1.6, 2.6.1.67 | 868143.3.80_18.peg | -
2-oxoisovalerate dehydrogenase (acylating; 4-methyl-2-oxopentaoate) | 4-methyl-2-oxopentanoate + Coenzyme A + Nicotinamide adenine dinucleotide <-> Carbon dioxide + Isovaleryl-CoA + Nicotinamide adenine dinucleotide - reduced | cytosol | 1.2.1.25 | - | -
3 hydroxyisobutyrate dehydrogenase | 3-hydroxy-2-methylpropanoate + Nicotinamide adenine dinucleotide -> 2-methyl-3-oxopropanoate + proton + Nicotinamide adenine dinucleotide - reduced | cytosol | 1.1.1.31 | BD49_RS24040 or BD49_RS10620 | -
(2R,3S)-3-methylmalate:NAD+ oxidoreductase | D-erythro-3-Methylmalate + Nicotinamide adenine dinucleotide -> 2-Oxobutanoate + Carbon dioxide + Nicotinamide adenine dinucleotide - reduced | cytosol | - | 868143.3.5370.peg | -
(S)-2-Aceto-2-hydroxybutanoate pyruvate-lyase (carboxylating) | 2-Oxobutanoate + Hydroxy ethyl Thiamin diphosphate <-> (S)-2-Aceto-2-hydroxybutanoate + Thiamine diphosphate | cytosol | 2.2.1.6 | 868143.3.4663_7.peg or 868143.3.4664_6.peg or 868143.3.5373_6.peg or 868143.3.5374_7.peg or 868143.3.78_6.peg or 868143.3.79_7.peg | -
(S)-2-Aceto-2-hydroxybutanoate isomerase | (S)-2-Aceto-2-hydroxybutanoate <-> (R)-3-Hydroxy-3-methyl-2-oxopentanoate | cytosol | 1.1.1.86, 5.4.99.3 | (WP_001301798.1 or BD49_RS24405) or (WP_001301798.1 or BD49_RS24405) | -
(R)-2,3-Dihydroxy-3-methylpentanoate:NADP+ oxidoreductase | (R)-2,3-Dihydroxy-3-methylpentanoate + Nicotinamide adenine dinucleotide phosphate <-> (R)-3-Hydroxy-3-methyl-2-oxopentanoate + proton + Nicotinamide adenine dinucleotide phosphate - reduced | cytosol | 1.1.1.86 | (BD49_RS24405 or WP_001301798.1) or (WP_001301798.1 or BD49_RS24405) | -
ketol-acid reductoisomerase (2-Acetolactate) | (S)-2-Aceto-2-hydroxybutanoate + proton + Nicotinamide adenine dinucleotide phosphate - reduced <-> (R)-2,3-Dihydroxy-3-methylpentanoate + Nicotinamide adenine dinucleotide phosphate | cytosol | 1.1.1.86 | 868143.3.84.peg | -
Dihydroxy-acid dehydratase (2,3-dihydroxy-3-methylpentanoate) | (R)-2,3-Dihydroxy-3-methylpentanoate -> 3-methyl-2-oxopentanoate + Water | cytosol | 4.2.1.9 | 868143.3.81.peg | -
pyruvatethiamin diphosphate acetaldehydetransferase | proton + Pyruvate + Thiamine diphosphate -> Carbon dioxide + Hydroxy ethyl Thiamin diphosphate | cytosol | 2.2.1.6 | ((BD49_RS03920 or BD49_RS24435 or BD49_RS00610) and (WP_001301948.1 or BD49_RS00605 or BD49_RS24430 or BD49_RS03925)) or (BD49_RS00440 or WP_000003820.1) or (WP_000751612.1 or WP_000168421.1) | -
2-Acetolactate pyruvate-lyase (carboxylating) | (S)-2-Acetolactate + Thiamine diphosphate <-> Hydroxy ethyl Thiamin diphosphate + Pyruvate | cytosol | 2.2.1.6 | 868143.3.4663_7.peg or 868143.3.4664_6.peg or 868143.3.5373_6.peg or 868143.3.5374_7.peg or 868143.3.78_6.peg or 868143.3.79_7.peg | -
acetolactate synthase | proton + 2 Pyruvate -> (S)-2-Acetolactate + Carbon dioxide | cytosol | 2.2.1.6 | WP_000751612.1 or WP_000168421.1 | -
(S)-2-Acetolactate isomerase | (S)-2-Acetolactate <-> 2-Oxo-3-hydroxyisovalerate | cytosol | 5.4.99.3, 1.1.1.86 | 868143.3.84.peg | -
ketol-acid reductoisomerase (2,3-dihydroxy-3-methylbutanoate) | (R)-2,3-Dihydroxy-3-methylbutanoate + Nicotinamide adenine dinucleotide phosphate <-> 2-Oxo-3-hydroxyisovalerate + proton + Nicotinamide adenine dinucleotide phosphate - reduced | cytosol | 1.1.1.86 | 868143.3.84.peg | -
ketol-acid reductoisomerase (2,3-dihydroxy-3-methylbutanoate) | (R)-2,3-Dihydroxy-3-methylbutanoate + Nicotinamide adenine dinucleotide phosphate <-> (S)-2-Acetolactate + proton + Nicotinamide adenine dinucleotide phosphate - reduced | cytosol | 1.1.1.86 | 868143.3.84.peg | -
Lipoamide synthase | S-Acetyldihydrolipoamide + Thiamine diphosphate -> Hydroxy ethyl Thiamin diphosphate + lipoamide | cytosol | 1.2.4.1 | WP_000003820.1 or BD49_RS00440 | -
3-isopropylmalate dehydrogenase (EC 1.1.1.85) | 3-Carboxy-2-hydroxy-4-methylpentanoate + Nicotinamide adenine dinucleotide <-> 3-Carboxy-4-methyl-2-oxopentanoate + proton + Nicotinamide adenine dinucleotide - reduced | cytosol | 1.1.1.85 | 868143.3.5370.peg | -
2-Oxo-4-methyl-3-carboxypentanoate decarboxylation | 3-Carboxy-4-methyl-2-oxopentanoate + proton -> 4-methyl-2-oxopentanoate + Carbon dioxide | cytosol | 1.1.1.85 | - | -
3-isopropylmalate dehydratase | 3-Carboxy-2-hydroxy-4-methylpentanoate <-> 2-Isopropylmaleate + Water | cytosol | 4.2.1.33 | 868143.3.5368_16.peg or 868143.3.5369_15.peg | -
2-isopropylmalate hydratase | 2-Isopropylmaleate + Water <-> 3-Carboxy-3-hydroxy-4-methylpentanoate | cytosol | 4.2.1.33 | 868143.3.5368_16.peg or 868143.3.5369_15.peg | -
2-Methylacetyl-CoA thiolase | 2-methylacetoacetyl-CoA(4-) + Coenzyme A -> Acetyl-CoA + Propanoyl-CoA | cytosol | 2.3.1.16 | BD49_RS10615 or WP_000438736.1 or BD49_RS24045 or WP_000531969.1 | -
Methylmalonyl Coenzyme A Decarboxylase | proton + (S)-methylmalonyl-CoA(5-) -> Carbon dioxide + Propanoyl-CoA | cytosol | 4.1.1.9 | WP_000122080.1 or BD49_RS08075 | -
(2R,3S)-2-methylmalyl-CoA hydro-lyase (2-methylfumaryl-CoA-forming) | L-erythro-3-Methylmalyl-CoA <-> Water + proton + Mesaconyl-CoA | cytosol | - | BD49_RS24040 or BD49_RS10620 | -

Subsystem: Valine, leucine, and isoleucine metabolism